Organism: Homo sapiens
Category: Metabolic

Description
A triglyceride (TG, triacylglycerol, TAG, or triacylglyceride) is an ester derived from glycerol and three fatty acids. Triglycerides are the main constituents of body fat in humans and other animals, as well as vegetable fat. They are also present in the blood to enable the bidirectional transference of adipose fat and blood glucose from the liver, and are a major component of human skin oils. (Wikipedia) De novo biosynthesis of triglycerides is also known as the phosphatidic acid pathway, and it is mainly associated with the liver and adipose tissue. All membrane-localized enzymes are coloured dark green in the image. First, dihydroxyacetone phosphate (or glycerone phosphate) from glycolysis is used by the cytosolic enzyme glycerol-3-phosphate dehydrogenase [NAD(+)] to synthesize sn-glycerol 3-phosphate. Second, the mitochondrial outer membrane enzyme glycerol-3-phosphate acyltransferase esterifies an acyl-group to the sn-1 position of sn-glycerol 3-phosphate to form 1-acyl-sn-glycerol 3-phosphate (lysophosphatidic acid or LPA). The next three steps are localized to the endoplasmic reticulum membrane. The enzyme 1-acyl-sn-glycerol-3-phosphate acyltransferase converts LPA into phosphatidic acid (1,2-diacyl-sn-glycerol 3-phosphate) by esterifying an acyl-group to the sn-2 position of the glycerol backbone. Next, magnesium-dependent phosphatidate phosphatase catalyzes the conversion of phosphatidic acid into diacylglycerol. Last, the enzyme diacylglycerol O-acyltransferase synthesizes triacylglycerol from diacylglycerol and a fatty acyl-CoA.

Proteins
Glycerol-3-phosphate acyltransferase 1, mitochondrial (GPAM, Q9HCL2); Glycerol-3-phosphate dehydrogenase [NAD(+)], cytoplasmic (GPD1, P21695); 1-acyl-sn-glycerol-3-phosphate acyltransferase alpha (AGPAT1, Q99943); Diacylglycerol O-acyltransferase 1 (DGAT1, O75907); Phosphatidate phosphatase LPIN1 (LPIN1, Q14693)

Metabolites
Coenzyme A; DG(18:1(11Z)/18:3(9Z,12Z,15Z)/0:0); Dihydroxyacetone phosphate; Glycerol 3-phosphate; Hydrogen Ion; LPA(18:1(11Z)/0:0); NAD; NADH; Osbondoyl-CoA; PA(18:1(11Z)/18:3(9Z,12Z,15Z)); Phosphate; TG(18:1(11Z)/18:3(9Z,12Z,15Z)/22:5(4Z,7Z,10Z,13Z,16Z)); Water; alpha-Linolenoyl-CoA; cis-Vaccenoyl-CoA

Reactions and transport
1. NADH + Dihydroxyacetone phosphate + Hydrogen Ion => NAD + Glycerol 3-phosphate; catalysed by Glycerol-3-phosphate dehydrogenase [NAD(+)], cytoplasmic (GPD1)
2. Glycerol 3-phosphate + cis-Vaccenoyl-CoA => Coenzyme A + LPA(18:1(11Z)/0:0); catalysed by Glycerol-3-phosphate acyltransferase 1, mitochondrial (GPAM)
3. alpha-Linolenoyl-CoA + LPA(18:1(11Z)/0:0) => Coenzyme A + PA(18:1(11Z)/18:3(9Z,12Z,15Z)); catalysed by 1-acyl-sn-glycerol-3-phosphate acyltransferase alpha (AGPAT1)
4. Water + PA(18:1(11Z)/18:3(9Z,12Z,15Z)) => DG(18:1(11Z)/18:3(9Z,12Z,15Z)/0:0) + Phosphate; catalysed by Phosphatidate phosphatase LPIN1 (LPIN1)
5. Osbondoyl-CoA + DG(18:1(11Z)/18:3(9Z,12Z,15Z)/0:0) => Coenzyme A + TG(18:1(11Z)/18:3(9Z,12Z,15Z)/22:5(4Z,7Z,10Z,13Z,16Z)); catalysed by Diacylglycerol O-acyltransferase 1 (DGAT1)

Linked pathways
Glycolysis via Dihydroxyacetone phosphate

References
PMID 18238778, PMID 21873652, PMID 16214399, PMID 8944226, PMID 24549054, PMID 7772607, PMID 14702039, PMID 17974005

Pathway: De Novo Triacylglycerol Biosynthesis TG(18:1(11Z)/18:3(9Z,12Z,15Z)/22:5(4Z,7Z,10Z,13Z,16Z)) (SMP0022040, PW022915)